One subsystem of Genome-scale model of Yarrowia lipolytica W29 (yhong075-sketch/iyali26_gem), a genome-scale metabolic model of Yarrowia lipolytica: 55 reactions.

1. laurate transport, cytoplasm-ER membrane
   laurate [cytoplasm] <=> laurate [endosomal membrane]

2. myristate transport, cytoplasm-ER membrane
   myristate [cytoplasm] <=> myristate [endosomal membrane]

3. palmitate transport, cytoplasm-ER membrane
   palmitate [cytoplasm] <=> palmitate [endosomal membrane]

4. palmitoleate transport, cytoplasm-ER membrane
   palmitoleate [cytoplasm] <=> palmitoleate [endosomal membrane]

5. stearate transport, cytoplasm-ER membrane
   stearate [cytoplasm] <=> stearate [endosomal membrane]

6. oleate transport, cytoplasm-ER membrane
   oleate [cytoplasm] <=> oleate [endosomal membrane]

7. malonyl-CoA transport, cytoplasm-ER membrane
   malonyl-CoA [cytoplasm] <=> malonyl-CoA [endosomal membrane]

8. lauroyl-CoA transport, cytoplasm-ER membrane
   lauroyl-CoA [cytoplasm] <=> lauroyl-CoA [endosomal membrane]

9. myristoyl-CoA transport, cytoplasm-ER membrane
   myristoyl-CoA [cytoplasm] <=> myristoyl-CoA [endosomal membrane]

10. palmitoyl-CoA transport, cytoplasm-ER membrane
   palmitoyl-CoA [cytoplasm] <=> palmitoyl-CoA [endosomal membrane]

11. palmitoleoyl-CoA transport, cytoplasm-ER membrane
   palmitoleoyl-CoA [cytoplasm] <=> palmitoleoyl-CoA [endosomal membrane]

12. stearoyl-CoA transport, cytoplasm-ER membrane, EC 3.6.3.47
   stearoyl-CoA [cytoplasm] <=> stearoyl-CoA [endosomal membrane]

13. oleoyl-CoA transport, cytoplasm-ER membrane
   oleoyl-CoA [cytoplasm] <=> oleoyl-CoA [endosomal membrane]

14. icosanoyl-CoA transport, cytoplasm-ER membrane
   icosanoyl-CoA [cytoplasm] <=> icosanoyl-CoA [endosomal membrane]

15. docosanoyl-CoA transport, cytoplasm-ER membrane
   docosanoyl-CoA [cytoplasm] <=> docosanoyl-CoA [endosomal membrane]

16. tetracosanoyl-CoA transport, cytoplasm-ER membrane
   tetracosanoyl-CoA [cytoplasm] <=> tetracosanoyl-CoA [endosomal membrane]

17. hexacosanoyl-CoA transport, cytoplasm-ER membrane
   hexacosanoyl-CoA [cytoplasm] <=> hexacosanoyl-CoA [endosomal membrane]

18. H+ transport, cytoplasm-ER membrane
   H+_p+1 [cytoplasm] <=> H+_p+1 [endosomal membrane]

19. H2O transport, cytoplasm-ER membrane
   H2O [cytoplasm] <=> H2O [endosomal membrane]

20. CO2 transport, cytoplasm-ER membrane
   carbon dioxide [cytoplasm] <=> carbon dioxide [endosomal membrane]

21. coenzyme A transport, cytoplasm-ER membrane
   coenzyme A [cytoplasm] <=> coenzyme A [endosomal membrane]

22. NADPH transport, cytoplasm-ER membrane
   NADPH [cytoplasm] <=> NADPH [endosomal membrane]

23. NADP(+) transport, cytoplasm-ER membrane
   NADP(+)_C21H28N7O17P3 [cytoplasm] <=> NADP(+)_C21H28N7O17P3 [endosomal membrane]

24. O2 transport, cytoplasm-ER membrane
   oxygen [cytoplasm] <=> oxygen [endosomal membrane]

25. NADH transport, cytoplasm-ER membrane
   NADH [cytoplasm] <=> NADH [endosomal membrane]

26. NAD transport, cytoplasm-ER membrane
   NAD [cytoplasm] <=> NAD [endosomal membrane]

27. glycerol 3-phosphate transport, cytoplasm-ER membrane
   glycerol 3-phosphate [cytoplasm] <=> glycerol 3-phosphate [endosomal membrane]

28. dihydroxyacetone phosphate transport, cytoplasm-ER membrane
   dihydroxyacetone phosphate [cytoplasm] <=> dihydroxyacetone phosphate [endosomal membrane]

29. diphosphate transport, cytoplasm-ER membrane
   diphosphate [cytoplasm] <=> diphosphate [endosomal membrane]

30. phosphate transport, cytoplasm-ER membrane
   phosphate [cytoplasm] <=> phosphate [endosomal membrane]

31. CTP transport, cytoplasm-ER membrane
   CTP [cytoplasm] <=> CTP [endosomal membrane]

32. CDP transport, cytoplasm-ER membrane
   CDP [cytoplasm] <=> CDP [endosomal membrane]

33. CMP transport, cytoplasm-ER membrane
   CMP [cytoplasm] <=> CMP [endosomal membrane]

34. CDP-ethanolamine transport, cytoplasm-ER membrane
   CDP-ethanolamine [cytoplasm] <=> CDP-ethanolamine [endosomal membrane]

35. CDP-choline transport, cytoplasm-ER membrane
   CDP-choline [cytoplasm] <=> CDP-choline [endosomal membrane]

36. ATP transport, cytoplasm-ER membrane
   ATP [cytoplasm] <=> ATP [endosomal membrane]

37. AMP transport, cytoplasm-ER membrane
   AMP [cytoplasm] <=> AMP [endosomal membrane]

38. L-serine transport, cytoplasm-ER membrane
   L-serine [cytoplasm] <=> L-serine [endosomal membrane]

39. myo-inositol transport, cytoplasm-ER membrane
   myo-inositol [cytoplasm] <=> myo-inositol [endosomal membrane]

40. S-adenosyl-L-methionine transport, cytoplasm-ER membrane
   S-adenosyl-L-methionine [cytoplasm] <=> S-adenosyl-L-methionine [endosomal membrane]

41. S-adenosyl-L-homocysteine transport, cytoplasm-ER membrane
   S-adenosyl-L-homocysteine [cytoplasm] <=> S-adenosyl-L-homocysteine [endosomal membrane]

42. episterol transport, cytoplasm-ER membrane
   episterol [cytoplasm] <=> episterol [endosomal membrane]

43. fecosterol transport, cytoplasm-ER membrane
   fecosterol [cytoplasm] <=> fecosterol [endosomal membrane]

44. lanosterol transport, cytoplasm-ER membrane
   lanosterol [cytoplasm] <=> lanosterol [endosomal membrane]

45. ergosterol transport, cytoplasm-ER membrane
   ergosterol [cytoplasm] <=> ergosterol [endosomal membrane]

46. zymosterol transport, cytoplasm-ER membrane
   zymosterol [cytoplasm] <=> zymosterol [endosomal membrane]

47. sn-glycero-3-phosphocholine transport, ER membrane-cytoplasm
   sn-glycero-3-phosphocholine [endosomal membrane] <=> sn-glycero-3-phosphocholine [cytoplasm]

48. phosphatidyl-L-serine transport, ER membrane-cytoplasm
   phosphatidyl-L-serine [endosomal membrane] <=> phosphatidyl-L-serine [cytoplasm]

49. phosphatidylcholine transport, ER membrane-cytoplasm
   phosphatidylcholine [endosomal membrane] <=> phosphatidylcholine [cytoplasm]

50. phosphatidylethanolamine transport, ER membrane-cytoplasm
   phosphatidylethanolamine [endosomal membrane] <=> phosphatidylethanolamine [cytoplasm]

51. triglyceride transport, ER membrane-cytoplasm
   triglyceride [endosomal membrane] <=> triglyceride [cytoplasm]

52. diglyceride transport, cytoplasm-ER membrane
   diglyceride [cytoplasm] <=> diglyceride [endosomal membrane]

53. 1-phosphatidyl-1D-myo-inositol transport, cytoplasm-ER membrane
   1-phosphatidyl-1D-myo-inositol [cytoplasm] <=> 1-phosphatidyl-1D-myo-inositol [endosomal membrane]

54. linoleoyl-CoA transport, cytoplasm-ER membrane
   linoleoyl-CoA [cytoplasm] <=> linoleoyl-CoA [endosomal membrane]

55. Glyceron phosphate transport
   acylglycerone phosphate [endosomal membrane] <=> Glyceron phosphate [cytoplasm]

Subsystem: Transport, ER membrane